Metabolic pathways - Bacillus altitudinis (part 5 of 7)
KEGG pathway balt01100
Organism: Bacillus altitudinis (Prokaryotes > Bacteria > Bacilli > Bacillus)
The steps and any description are KEGG's general ones. This genome's genes are matched to them by orthology.

[Further reactions]
Ammonia <=> L-Glutamine. ATP + L-Glutamate + Ammonia <=> ADP + Orthophosphate + L-Glutamine (R00253, EC 6.3.1.2). Catalysed by glutamine synthetase: glnA (CFN77_09025).
(2R)-3-Sulfolactate <=> 3-Sulfopyruvate. (2R)-3-Sulfolactate + NAD+ <=> 3-Sulfopyruvate + NADH + H+ (R07136, EC 1.1.1.37). Catalysed by malate dehydrogenase: mdh.
L-Arginine <=> L-Ornithine + Urea. L-Arginine + H2O <=> L-Ornithine + Urea (R00551, EC 3.5.3.1). Catalysed by arginase: rocF (CFN77_01080).
L-Aspartate 4-semialdehyde <=> L-2,4-Diaminobutanoate. L-Glutamate + L-Aspartate 4-semialdehyde <=> 2-Oxoglutarate + L-2,4-Diaminobutanoate (R06977, EC 2.6.1.76). Catalysed by diaminobutyrate-2-oxoglutarate transaminase: CFN77_05440.
Propanoyl-CoA <=> Propenoyl-CoA. Electron-transferring flavoprotein + Propanoyl-CoA <=> Reduced electron-transferring flavoprotein + Propenoyl-CoA (R04432, EC 1.3.8.1). Catalysed by butyryl-CoA dehydrogenase: CFN77_17805.
3-Oxopropanoate <=> Acetyl-CoA. 3-Oxopropanoate + CoA + NAD+ <=> Acetyl-CoA + CO2 + NADH + H+ (R00705, EC 1.2.1.18, 1.2.1.27). Catalysed by malonate-semialdehyde dehydrogenase (acetylating) / methylmalonate-semialdehyde dehydrogenase: mmsA (CFN77_09465).
3-Oxopropanoate <=> Acetyl-CoA. 3-Oxopropanoate + CoA + NADP+ <=> Acetyl-CoA + CO2 + NADPH + H+ (R00706, EC 1.2.1.18). Catalysed by malonate-semialdehyde dehydrogenase (acetylating) / methylmalonate-semialdehyde dehydrogenase: mmsA.
O-Phospho-L-homoserine <=> L-Threonine. O-Phospho-L-homoserine + H2O <=> L-Threonine + Orthophosphate (R01466, EC 4.2.3.1). Catalysed by threonine synthase: CFN77_09385, CFN77_15515.
Ascorbate <=> L-Ascorbate 6-phosphate. Protein N(pi)-phospho-L-histidine + Ascorbate <=> Protein histidine + L-Ascorbate 6-phosphate (R07671, EC 2.7.1.194). Catalysed by ascorbate PTS system EIIB component: CFN77_09505; ascorbate PTS system EIIC component: CFN77_09500.
L-Ribulose 5-phosphate <=> D-Xylulose 5-phosphate (R05850, EC 5.1.3.4). Catalysed by L-ribulose-5-phosphate 4-epimerase: CFN77_12415.
L-Serine <=> Pyruvate. L-Serine <=> Pyruvate + Ammonia (R00220, EC 4.3.1.17, 4.3.1.19). Catalysed by L-serine dehydratase: sdaAB (CFN77_08105), sdaAA (CFN77_08110); threonine dehydratase: ilvA.
3-Aminopropanal <=> beta-Alanine. 3-Aminopropanal + NAD+ + H2O <=> beta-Alanine + NADH + H+ (R00904, EC 1.2.1.3). Catalysed by aldehyde dehydrogenase (NAD+): CFN77_09595, CFN77_10025, CFN77_18185.
D-Glucose 1-phosphate <=> CDP-glucose. CTP + D-Glucose 1-phosphate <=> Diphosphate + CDP-glucose (R00956, EC 2.7.7.33). Catalysed by glucose-1-phosphate cytidylyltransferase: rfbF (CFN77_03560).
Decaprenol phosphate + UDP-N-acetyl-D-glucosamine <=> GlcNAc-pyrophosphoryldecaprenol. UDP-N-acetyl-D-glucosamine + Decaprenol phosphate <=> UMP + GlcNAc-pyrophosphoryldecaprenol (R12075, EC 2.7.8.35). Catalysed by UDP-GlcNAc:undecaprenyl-phosphate/decaprenyl-phosphate GlcNAc-1-phosphate transferase: CFN77_17035.
1D-myo-Inositol 3-phosphate <=> myo-Inositol. 1D-myo-Inositol 3-phosphate + H2O <=> myo-Inositol + Orthophosphate (R01187, EC 3.1.3.25). Catalysed by myo-inositol-1(or 4)-monophosphatase: CFN77_07480.
N4-Acetylaminobutanal <=> 4-Acetamidobutanoate. N4-Acetylaminobutanal + NAD+ + H2O <=> 4-Acetamidobutanoate + NADH + H+ (R05050, EC 1.2.1.3). Catalysed by aldehyde dehydrogenase (NAD+): CFN77_09595, CFN77_10025, CFN77_18185.
UDP-alpha-D-galactose <=> UDP-glucose. UDP-glucose <=> UDP-alpha-D-galactose (R00291, EC 5.1.3.2). Catalysed by UDP-glucose 4-epimerase: CFN77_17060, galE (CFN77_18320).
1-Acyl-sn-glycerol 3-phosphate <=> Phosphatidate. Phosphatidate + CoA <=> 1-Acyl-sn-glycerol 3-phosphate + Acyl-CoA (R02241, EC 2.3.1.51). Catalysed by 1-acyl-sn-glycerol-3-phosphate acyltransferase: CFN77_04810.
[Lipoyl-carrier protein E2]-N6-octanoyl-L-lysine <=> Enzyme N6-(dihydrolipoyl)lysine. [Lipoyl-carrier protein E2]-N6-octanoyl-L-lysine + [Fe-S] cluster scaffold protein carrying a [4Fe-4S]2+ cluster + 2 S-Adenosyl-L-methionine + 2 Reduced [2Fe-2S] ferredoxin + 8 H+ <=> Enzyme N6-(dihydrolipoyl)lysine + [Fe-S] cluster scaffold protein + 2 Hydrogen sulfide + 4 Fe2+ + 2 L-Methionine + 2 5'-Deoxyadenosine + 2 Oxidized [2Fe-2S] ferredoxin (R12423, EC 2.8.1.8). Catalysed by lipoyl synthase: lipA.
2,5-Dioxopentanoate <=> 2-Oxoglutarate. 2,5-Dioxopentanoate + NADP+ + H2O <=> 2-Oxoglutarate + NADPH + H+ (R00264, EC 1.2.1.3). Catalysed by aldehyde dehydrogenase (NAD+): CFN77_09595, CFN77_10025, CFN77_18185.
Benzyl alcohol <=> Benzaldehyde. Benzyl alcohol + NAD+ <=> Benzaldehyde + NADH + H+ (R01763, EC 1.1.1.90). Catalysed by aryl-alcohol dehydrogenase: CFN77_06410.
Pectin <=> Pectate. Pectin + n H2O <=> n Methanol + Pectate (R02362, EC 3.1.1.11). Catalysed by pectinesterase: CFN77_09770.
Phosphatidate <=> CDP-diacylglycerol. CTP + Phosphatidate <=> Diphosphate + CDP-diacylglycerol (R01799, EC 2.7.7.41). Catalysed by phosphatidate cytidylyltransferase: CFN77_08450.
L-Arogenate <=> L-Phenylalanine. L-Arogenate <=> L-Phenylalanine + H2O + CO2 (R00691, EC 4.2.1.51). Catalysed by prephenate dehydratase: pheA.
L-Glutamate 5-semialdehyde <=> L-Glutamate. L-Glutamate 5-semialdehyde + NADP+ + H2O <=> L-Glutamate + NADPH + H+ (R13148, EC 1.2.1.88). Catalysed by 1-pyrroline-5-carboxylate dehydrogenase: pruA (CFN77_01915).
D-Glucose 1-phosphate <=> D-Glucose 6-phosphate (R08639, EC 5.4.2.2). Catalysed by phosphoglucomutase: CFN77_04730.
UDP-N-acetyl-alpha-D-glucosamine <=> UDP-N-acetyl-D-mannosamine (R00420, EC 5.1.3.14). Catalysed by UDP-N-acetylglucosamine 2-epimerase (non-hydrolysing): CFN77_17115.
Hexadecanoic acid <=> Palmitoyl-CoA. ATP + Hexadecanoic acid + CoA <=> AMP + Palmitoyl-CoA + Diphosphate (R01280, EC 6.2.1.3). Catalysed by long-chain-fatty-acid---CoA ligase: CFN77_05150, CFN77_13535.
D-Ribose 5-phosphate <=> 5-Phospho-alpha-D-ribose 1-diphosphate. ATP + D-Ribose 5-phosphate <=> AMP + 5-Phospho-alpha-D-ribose 1-diphosphate (R01049, EC 2.7.6.1). Catalysed by ribose-phosphate pyrophosphokinase: CFN77_00330.
D-Ribose 5-phosphate + D-Glyceraldehyde 3-phosphate + L-Glutamine <=> Pyridoxal phosphate. D-Ribose 5-phosphate + D-Glyceraldehyde 3-phosphate + L-Glutamine <=> Pyridoxal phosphate + L-Glutamate + 3 H2O + Orthophosphate (R10089, EC 4.3.3.6). Catalysed by pyridoxal 5'-phosphate synthase pdxS subunit: pdxS (CFN77_00085); pyridoxal 5'-phosphate synthase pdxT subunit: pdxT (CFN77_00090).
2-Oxoadipate <=> Glutaryl-CoA. 2-Oxoadipate + CoA + NAD+ <=> Glutaryl-CoA + CO2 + NADH + H+ (R01933, EC 1.2.1.-). Catalysed by dihydrolipoyl dehydrogenase: lpdA; 2-oxoglutarate dehydrogenase E2 component (dihydrolipoamide succinyltransferase): odhB.
Cadaverine <=> N-Hydroxycadaverine. Cadaverine + FADH2 + Oxygen <=> N-Hydroxycadaverine + FAD + H2O (R13598, EC 1.14.13.-). Catalysed by putrescine/cadaverine/1,3-diaminopropane N-hydroxylase: CFN77_04950, CFN77_05460.
Presqualene diphosphate <=> 4,4'-Diapophytoene. Presqualene diphosphate <=> 4,4'-Diapophytoene + Diphosphate (R09793, EC 2.5.1.96). Catalysed by 4,4'-diapophytoene synthase: CFN77_05410.
4,4'-Diapophytoene <=> 4,4'-Diaponeurosporene. 4,4'-Diapophytoene + 3 FAD <=> 4,4'-Diaponeurosporene + 3 FADH2 (R07653, EC 1.3.8.2). Catalysed by 4,4'-diapophytoene desaturase: crtI (CFN77_05400).
Malonyl-[acyl-carrier protein] + Hexadecanoyl-[acp] <=> 3-Oxostearoyl-[acp]. Hexadecanoyl-[acp] + Malonyl-[acyl-carrier protein] <=> 3-Oxostearoyl-[acp] + Acyl-carrier protein + CO2 (R07762, EC 2.3.1.179). Catalysed by 3-oxoacyl-[acyl-carrier-protein] synthase II: fabF.
3-Oxostearoyl-[acp] <=> (3R)-3-Hydroxyoctadecanoyl-[acyl-carrier protein]. 3-Oxostearoyl-[acp] + NADPH + H+ <=> (3R)-3-Hydroxyoctadecanoyl-[acyl-carrier protein] + NADP+ (R07763, EC 1.1.1.100). Catalysed by 3-oxoacyl-[acyl-carrier protein] reductase: CFN77_06570, CFN77_06575, CFN77_07095, fabG, CFN77_08795, CFN77_13835, CFN77_15935.
(3R)-3-Hydroxyoctadecanoyl-[acyl-carrier protein] <=> (2E)-Octadecenoyl-[acp]. (3R)-3-Hydroxyoctadecanoyl-[acyl-carrier protein] <=> (2E)-Octadecenoyl-[acp] + H2O (R07764, EC 2.3.1.-, 4.2.1.-). Catalysed by 3-hydroxyacyl-[acyl-carrier-protein] dehydratase: fabZ.
(2E)-Octadecenoyl-[acp] <=> Octadecanoyl-[acyl-carrier protein]. (2E)-Octadecenoyl-[acp] + NADH + H+ <=> Octadecanoyl-[acyl-carrier protein] + NAD+ (R07765, EC 1.3.1.9). Catalysed by enoyl-[acyl-carrier protein] reductase I: fabI.
Octanoic acid <=> [Lipoyl-carrier protein E2]-N6-octanoyl-L-lysine. ATP + Octanoic acid + Lipoyl-carrier protein E2 <=> [Lipoyl-carrier protein E2]-N6-octanoyl-L-lysine + AMP + Diphosphate (R12429, EC 6.3.1.20). Catalysed by lipoate---protein ligase: CFN77_05145.
Retinol <=> Retinal. Retinol + NAD+ <=> Retinal + NADH + H+ (R02124, EC 1.1.1.1). Catalysed by S-(hydroxymethyl)glutathione dehydrogenase / alcohol dehydrogenase: CFN77_01520.
CoA <=> Acyl-carrier protein. CoA + Apo-[acyl-carrier protein] <=> Adenosine 3',5'-bisphosphate + Acyl-carrier protein (R01625, EC 2.7.8.7, 2.7.8.-). Catalysed by holo-[acyl-carrier protein] synthase: CFN77_02585; 4'-phosphopantetheinyl transferase: CFN77_02050.
Butanoyl-CoA <=> Acetoacetyl-CoA. Butanoyl-CoA + Acetoacetate <=> Butanoic acid + Acetoacetyl-CoA (R01365, EC 2.8.3.9). Catalysed by acetate CoA/acetoacetate CoA-transferase alpha subunit: CFN77_03350; acetate CoA/acetoacetate CoA-transferase beta subunit: CFN77_03355.
Acetoacetyl-CoA <=> Acetoacetate. Acetoacetyl-CoA + Acetate <=> Acetoacetate + Acetyl-CoA (R01359, EC 2.8.3.8). Catalysed by acetate CoA/acetoacetate CoA-transferase alpha subunit: CFN77_03350; acetate CoA/acetoacetate CoA-transferase beta subunit: CFN77_03355.
Acetoacetyl-CoA <=> (S)-3-Hydroxybutanoyl-CoA. (S)-3-Hydroxybutanoyl-CoA + NADP+ <=> Acetoacetyl-CoA + NADPH + H+ (R01976, EC 1.1.1.157). Catalysed by 3-hydroxybutyryl-CoA dehydrogenase: CFN77_17815.
3-Oxopropanoate <=> beta-Alanine. beta-Alanine + 2-Oxoglutarate <=> 3-Oxopropanoate + L-Glutamate (R00908, EC 2.6.1.19). Catalysed by 4-aminobutyrate aminotransferase / (S)-3-amino-2-methylpropionate transaminase / 5-aminovalerate transaminase: gabT.
Propanoyl-CoA <=> Propanoyl phosphate. Propanoyl-CoA + Orthophosphate <=> Propanoyl phosphate + CoA (R00921, EC 2.3.1.8). Catalysed by phosphate acetyltransferase: pta.
Propanoyl-CoA <=> 2-Methylacetoacetyl-CoA. Propanoyl-CoA + Acetyl-CoA <=> CoA + 2-Methylacetoacetyl-CoA (R00927, EC 2.3.1.16). Catalysed by acetyl-CoA acyltransferase: CFN77_15790.
Propanoyl-CoA <=> Enzyme N6-(S-propyldihydrolipoyl)lysine. Propanoyl-CoA + Enzyme N6-(dihydrolipoyl)lysine <=> CoA + Enzyme N6-(S-propyldihydrolipoyl)lysine (R10998, EC 2.3.1.168). Catalysed by 2-oxoisovalerate dehydrogenase E2 component (dihydrolipoyl transacylase): CFN77_11475.
Fumarate <=> L-Aspartate. L-Aspartate <=> Fumarate + Ammonia (R00490, EC 4.3.1.1). Catalysed by aspartate ammonia-lyase: aspA (CFN77_16155), aspA (CFN77_18715).
L-Glutamate <=> L-Glutamine. L-Glutamine + H2O <=> L-Glutamate + Ammonia (R00256, EC 3.5.1.2, 6.3.5.5). Catalysed by glutaminase: CFN77_01555, glsA (CFN77_07550); carbamoyl-phosphate synthase large subunit: CFN77_05585, carB; carbamoyl-phosphate synthase small subunit: CFN77_05580, CFN77_07930; phosphoribosylformylglycinamidine synthase subunit PurQ / glutaminase: purQ.
2-Oxoglutaramate <=> 2-Oxoglutarate. 2-Oxoglutaramate + H2O <=> 2-Oxoglutarate + Ammonia (R00269, EC 3.5.1.3). Catalysed by omega-amidase: CFN77_01890.
L-Glutamate <=> D-Glutamate (R00260, EC 5.1.1.3). Catalysed by glutamate racemase: racE (CFN77_13415).
2-Oxoglutarate <=> L-Glutamate. 2 L-Glutamate + NADP+ <=> L-Glutamine + 2-Oxoglutarate + NADPH + H+ (R00114, EC 1.4.1.13). Catalysed by glutamate synthase (NADPH) large chain: CFN77_09810; glutamate synthase (NADPH) small chain: gltD.
L-Glutamate <=> (S)-1-Pyrroline-5-carboxylate. (S)-1-Pyrroline-5-carboxylate + NAD+ + 2 H2O <=> L-Glutamate + NADH + H+ (R00707, EC 1.2.1.88). Catalysed by 1-pyrroline-5-carboxylate dehydrogenase: pruA.
2-Oxoglutarate <=> L-Glutamate. L-Glutamate + NAD+ + H2O <=> 2-Oxoglutarate + Ammonia + NADH + H+ (R00243, EC 1.4.1.2). Catalysed by glutamate dehydrogenase: CFN77_10890.
Glyoxylate <=> Glycolate. Glycolate + NADP+ <=> Glyoxylate + NADPH + H+ (R00465, EC 1.1.1.79). Catalysed by glyoxylate/hydroxypyruvate/2-ketogluconate reductase: CFN77_16590.
L-erythro-4-Hydroxyglutamate <=> L-1-Pyrroline-3-hydroxy-5-carboxylate. L-1-Pyrroline-3-hydroxy-5-carboxylate + NAD+ + 2 H2O <=> L-erythro-4-Hydroxyglutamate + NADH + H+ (R04444, EC 1.2.1.88). Catalysed by 1-pyrroline-5-carboxylate dehydrogenase: pruA.
L-erythro-4-Hydroxyglutamate <=> L-1-Pyrroline-3-hydroxy-5-carboxylate. L-1-Pyrroline-3-hydroxy-5-carboxylate + NADP+ + 2 H2O <=> L-erythro-4-Hydroxyglutamate + NADPH + H+ (R04445, EC 1.2.1.88). Catalysed by 1-pyrroline-5-carboxylate dehydrogenase: pruA.
L-erythro-4-Hydroxyglutamate <=> L-4-Hydroxyglutamate semialdehyde. L-erythro-4-Hydroxyglutamate + NADH + H+ <=> L-4-Hydroxyglutamate semialdehyde + NAD+ + H2O (R05051, EC 1.2.1.88). Catalysed by 1-pyrroline-5-carboxylate dehydrogenase: pruA.
(4R)-4-Hydroxy-2-oxoglutarate <=> L-erythro-4-Hydroxyglutamate. D-Aspartate + (4R)-4-Hydroxy-2-oxoglutarate <=> Oxaloacetate + L-erythro-4-Hydroxyglutamate (R05053, EC 2.6.1.21). Catalysed by D-alanine transaminase: dat (CFN77_04870).
Glyoxylate <=> Glycolate. Glycolate + Acceptor <=> Glyoxylate + Reduced acceptor (R00476, EC 1.1.99.14). Catalysed by glycolate dehydrogenase FAD-linked subunit: glcD; glycolate dehydrogenase iron-sulfur subunit: CFN77_09690.
Pyridoxine <=> Pyridoxine phosphate. ATP + Pyridoxine <=> ADP + Pyridoxine phosphate (R01909, EC 2.7.1.35). Catalysed by pyridoxine kinase: CFN77_18205.
Glycine <=> L-2-Amino-3-oxobutanoic acid. Acetyl-CoA + Glycine <=> CoA + L-2-Amino-3-oxobutanoic acid (R00371, EC 2.3.1.29). Catalysed by glycine C-acetyltransferase: CFN77_08855.
L-Threonine <=> L-2-Amino-3-oxobutanoic acid. L-Threonine + NAD+ <=> L-2-Amino-3-oxobutanoic acid + NADH + H+ (R01465, EC 1.1.1.103). Catalysed by threonine 3-dehydrogenase: tdh (CFN77_08850).
L-Aspartate <=> D-Aspartate (R00491, EC 5.1.1.13). Catalysed by aspartate racemase: CFN77_06355.
Acetate <=> Acetyl adenylate. ATP + Acetate <=> Diphosphate + Acetyl adenylate (R00316, EC 6.2.1.1). Catalysed by acetyl-CoA synthetase: CFN77_09615, CFN77_13975, acsA.
Acetyl adenylate <=> Acetyl-CoA. Acetyl adenylate + CoA <=> AMP + Acetyl-CoA (R00236, EC 6.2.1.1). Catalysed by acetyl-CoA synthetase: CFN77_09615, CFN77_13975, acsA.
Acetaldehyde <=> Acetate. Acetaldehyde + NAD+ + H2O <=> Acetate + NADH + H+ (R00710, EC 1.2.1.3). Catalysed by aldehyde dehydrogenase (NAD+): CFN77_09595, CFN77_10025, CFN77_18185.
Pyruvate <=> Acetyl phosphate. Pyruvate + Orthophosphate + Oxygen <=> Acetyl phosphate + Hydrogen peroxide + CO2 (R00207, EC 1.2.3.3). Catalysed by pyruvate oxidase: CFN77_02445.
Acetyl phosphate <=> Acetate. Acetyl phosphate + H2O <=> Acetate + Orthophosphate (R00317, EC 3.6.1.7). Catalysed by acylphosphatase: CFN77_03765.
Pyruvate <=> Acetyl-CoA. Pyruvate + CoA + NAD+ <=> Acetyl-CoA + CO2 + NADH + H+ (R00209, EC 1.2.1.104). Catalysed by pyruvate dehydrogenase E1 component subunit alpha: pdhA (CFN77_07425); pyruvate dehydrogenase E1 component subunit beta: CFN77_07430; dihydrolipoyl dehydrogenase: lpdA; pyruvate dehydrogenase E2 component (dihydrolipoyllysine-residue acetyltransferase): CFN77_02675, CFN77_06560, CFN77_07435.
Pyruvate <=> (S)-Lactate. (S)-Lactate + NAD+ <=> Pyruvate + NADH + H+ (R00703, EC 1.1.1.27). Catalysed by L-lactate dehydrogenase: CFN77_01740.
Pyruvate <=> L-Cysteine. L-Cysteine + H2O <=> Hydrogen sulfide + Pyruvate + Ammonia (R00782, EC 4.4.1.1, 4.4.1.13). Catalysed by cysteine-S-conjugate beta-lyase: metC; cysteine-S-conjugate beta-lyase: CFN77_15165; cystathionine gamma-lyase / homocysteine desulfhydrase: CFN77_12615.
L-Cystine <=> Thiocysteine. L-Cystine + H2O <=> Pyruvate + Ammonia + Thiocysteine (R02408, EC 4.4.1.1, 4.4.1.13). Catalysed by cysteine-S-conjugate beta-lyase: metC; cysteine-S-conjugate beta-lyase: CFN77_15165; cystathionine gamma-lyase / homocysteine desulfhydrase: CFN77_12615.
Pyruvate <=> D-Alanine. D-Alanine + 2-Oxoglutarate <=> Pyruvate + D-Glutamate (R01148, EC 2.6.1.21). Catalysed by D-alanine transaminase: dat.
D-Alanine <=> D-Alanyl-D-alanine. ATP + 2 D-Alanine <=> ADP + Orthophosphate + D-Alanyl-D-alanine (R01150, EC 6.3.2.4). Catalysed by D-alanine-D-alanine ligase: CFN77_02545.
D-Alanine <=> O-D-Alanyl-poly(ribitol phosphate). ATP + D-Alanine + Poly(ribitol phosphate) <=> AMP + Diphosphate + O-D-Alanyl-poly(ribitol phosphate) (R02718, EC 6.1.1.13). Catalysed by D-alanine--poly(phosphoribitol) ligase subunit 1: dltA (CFN77_13215); D-alanine--poly(phosphoribitol) ligase subunit 2: dltC (CFN77_13205).
Pyruvate <=> D-Alanine. D-Amino acid + Pyruvate <=> 2-Oxo acid + D-Alanine (R01344, EC 2.6.1.21). Catalysed by D-alanine transaminase: dat.
L-Cysteine + [Enzyme]-cysteine <=> [Enzyme]-S-sulfanylcysteine. [Enzyme]-cysteine + L-Cysteine <=> [Enzyme]-S-sulfanylcysteine + L-Alanine (R07460, EC 2.8.1.7). Catalysed by cysteine desulfurase: CFN77_12770, CFN77_12950, CFN77_13990.
Taurine <=> Sulfoacetaldehyde. Taurine + Pyruvate <=> Sulfoacetaldehyde + L-Alanine (R05652, EC 2.6.1.77). Catalysed by taurine-pyruvate aminotransferase: CFN77_04705.
Phosphoenolpyruvate <=> Pyruvate. Nucleoside triphosphate + Pyruvate <=> NDP + Phosphoenolpyruvate (R02320, EC 2.7.1.40). Catalysed by pyruvate kinase: pyk.
Oxaloacetate <=> L-Aspartate. L-Aspartate + H2O + Oxygen <=> Oxaloacetate + Ammonia + Hydrogen peroxide (R00357, EC 1.4.3.16). Catalysed by L-aspartate oxidase: nadB.
Glyoxylate <=> Glycolate. Glycolate + NAD+ <=> Glyoxylate + NADH + H+ (R00717, EC 1.1.1.26). Catalysed by glyoxylate reductase: CFN77_15525.
2-Oxoglutarate <=> Succinyl-CoA. 2-Oxoglutarate + CoA + NAD+ <=> Succinyl-CoA + CO2 + NADH + H+ (R08549, EC 1.2.1.105). Catalysed by 2-oxoglutarate dehydrogenase E1 component: sucA; dihydrolipoyl dehydrogenase: lpdA; 2-oxoglutarate dehydrogenase E2 component (dihydrolipoamide succinyltransferase): odhB.
D-Glutamate <=> D-Glutamine. D-Glutamine + H2O <=> D-Glutamate + Ammonia (R01579, EC 3.5.1.2). Catalysed by glutaminase: CFN77_01555, glsA; phosphoribosylformylglycinamidine synthase subunit PurQ / glutaminase: purQ.
2-Hydroxy-6-oxoocta-2,4,7-trienoate <=> 3-Vinylcatechol. 3-Vinylcatechol + Oxygen <=> 2-Hydroxy-6-oxoocta-2,4,7-trienoate (R05404, EC 1.13.11.2). Catalysed by catechol 2,3-dioxygenase: CFN77_18635.
2-Methylpropanoyl-CoA <=> 2-Methylprop-2-enoyl-CoA. 2-Methylpropanoyl-CoA + Acceptor <=> 2-Methylprop-2-enoyl-CoA + Reduced acceptor (R02661, EC 1.3.8.1). Catalysed by butyryl-CoA dehydrogenase: CFN77_17805.
(S)-Methylmalonate semialdehyde <=> Propanoyl-CoA. (S)-Methylmalonate semialdehyde + CoA + NAD+ <=> Propanoyl-CoA + CO2 + NADH + H+ (R00935, EC 1.2.1.27). Catalysed by malonate-semialdehyde dehydrogenase (acetylating) / methylmalonate-semialdehyde dehydrogenase: mmsA.
(S)-Methylmalonate semialdehyde <=> Methylmalonate. (S)-Methylmalonate semialdehyde + NAD+ + H2O <=> Methylmalonate + NADH + H+ (R03869, EC 1.2.1.3). Catalysed by aldehyde dehydrogenase (NAD+): CFN77_09595, CFN77_10025, CFN77_18185.
(S)-Methylmalonate semialdehyde <=> L-3-Aminoisobutanoate. L-3-Aminoisobutanoate + 2-Oxoglutarate <=> (S)-Methylmalonate semialdehyde + L-Glutamate (R04188, EC 2.6.1.22). Catalysed by 4-aminobutyrate aminotransferase / (S)-3-amino-2-methylpropionate transaminase / 5-aminovalerate transaminase: gabT.
2-Methylpropanoyl-CoA <=> [Dihydrolipoyllysine-residue (2-methylpropanoyl)transferase] S-(2-methylpropanoyl)dihydrolipoyllysine. 2-Methylpropanoyl-CoA + Enzyme N6-(dihydrolipoyl)lysine <=> CoA + [Dihydrolipoyllysine-residue (2-methylpropanoyl)transferase] S-(2-methylpropanoyl)dihydrolipoyllysine (R02662, EC 2.3.1.168). Catalysed by 2-oxoisovalerate dehydrogenase E2 component (dihydrolipoyl transacylase): CFN77_11475.
D-Phenylalanine <=> Phenylpyruvate. D-Phenylalanine + 2-Oxoglutarate <=> Phenylpyruvate + D-Glutamate (R01582, EC 2.6.1.21). Catalysed by D-alanine transaminase: dat.
2-Phenylacetamide <=> Phenylacetic acid. 2-Phenylacetamide + H2O <=> Phenylacetic acid + Ammonia (R02540, EC 3.5.1.4). Catalysed by amidase: CFN77_01505.
Itaconate <=> Itaconyl-CoA. ATP + Itaconate + CoA <=> ADP + Orthophosphate + Itaconyl-CoA (R02404, EC 6.2.1.5). Catalysed by succinyl-CoA synthetase alpha subunit: sucD; succinyl-CoA synthetase beta subunit: CFN77_08220.
Glycerone phosphate <=> Methylglyoxal. Glycerone phosphate <=> Methylglyoxal + Orthophosphate (R01016, EC 4.2.3.3). Catalysed by methylglyoxal synthase: mgsA (CFN77_10630).
GTP <=> Guanosine 3'-diphosphate 5'-triphosphate. ATP + GTP <=> AMP + Guanosine 3'-diphosphate 5'-triphosphate (R00429, EC 2.7.6.5). Catalysed by GTP diphosphokinase / guanosine-3',5'-bis(diphosphate) 3'-diphosphatase: CFN77_12815; GTP pyrophosphokinase: CFN77_05785, CFN77_18460.
Guanosine 3',5'-bis(diphosphate) <=> GDP. Guanosine 3',5'-bis(diphosphate) + H2O <=> GDP + Diphosphate (R00336, EC 3.1.7.2). Catalysed by GTP diphosphokinase / guanosine-3',5'-bis(diphosphate) 3'-diphosphatase: CFN77_12815.
GDP <=> GTP. GTP + Pyruvate <=> GDP + Phosphoenolpyruvate (R00430, EC 2.7.1.40). Catalysed by pyruvate kinase: pyk.
Guanine <=> GMP. GMP + Diphosphate <=> Guanine + 5-Phospho-alpha-D-ribose 1-diphosphate (R01229, EC 2.4.2.22, 2.4.2.8). Catalysed by hypoxanthine phosphoribosyltransferase: hpt (CFN77_00425); xanthine phosphoribosyltransferase: xpt (CFN77_10450).
Xanthine <=> Xanthosine 5'-phosphate. Xanthosine 5'-phosphate + Diphosphate <=> Xanthine + 5-Phospho-alpha-D-ribose 1-diphosphate (R02142, EC 2.4.2.22, 2.4.2.8). Catalysed by hypoxanthine phosphoribosyltransferase: hpt; xanthine phosphoribosyltransferase: xpt.
Xanthosine 5'-phosphate <=> Xanthosine. Xanthosine 5'-phosphate + H2O <=> Xanthosine + Orthophosphate (R02719, EC 3.1.3.5). Catalysed by 2',3'-cyclic-nucleotide 2'-phosphodiesterase / 3'-nucleotidase / 5'-nucleotidase: CFN77_03850.
Xanthosine <=> Xanthine. Xanthosine + Orthophosphate <=> Xanthine + alpha-D-Ribose 1-phosphate (R02297, EC 2.4.2.1). Catalysed by purine-nucleoside phosphorylase: CFN77_11155; purine-nucleoside phosphorylase: deoD.
dGTP <=> dGMP. dGTP + H2O <=> dGMP + Diphosphate (R01855, EC 3.6.1.-). Catalysed by XTP/dITP diphosphohydrolase: CFN77_13400.
Deoxyguanosine <=> dGMP. ATP + Deoxyguanosine <=> ADP + dGMP (R01967, EC 2.7.1.113). Catalysed by deoxyguanosine kinase: CFN77_00115.
Deoxyguanosine <=> dGMP. dGMP + H2O <=> Deoxyguanosine + Orthophosphate (R01968, EC 3.1.3.5). Catalysed by 2',3'-cyclic-nucleotide 2'-phosphodiesterase / 3'-nucleotidase / 5'-nucleotidase: CFN77_03850.
Deoxyguanosine <=> Guanine. Deoxyguanosine + Orthophosphate <=> Guanine + 2-Deoxy-D-ribose 1-phosphate (R01969, EC 2.4.2.1). Catalysed by purine-nucleoside phosphorylase: CFN77_11155; purine-nucleoside phosphorylase: deoD.
Dihydrofolate <=> Folate. Dihydrofolate + NAD+ <=> Folate + NADH + H+ (R02235, EC 1.5.1.3). Catalysed by dihydrofolate reductase: CFN77_10305.
Folate <=> Tetrahydrofolate. Tetrahydrofolate + 2 NAD+ <=> Folate + 2 NADH + 2 H+ (R00937, EC 1.5.1.3). Catalysed by dihydrofolate reductase: CFN77_10305.
Tetrahydrofolate <=> 10-Formyltetrahydrofolate. 10-Formyltetrahydrofolate + H2O <=> Formate + Tetrahydrofolate (R00944, EC 3.5.1.10). Catalysed by formyltetrahydrofolate deformylase: purU (CFN77_06705).
Folinic acid <=> 5,10-Methenyltetrahydrofolate. ATP + Folinic acid + H+ <=> ADP + Orthophosphate + 5,10-Methenyltetrahydrofolate (R02301, EC 6.3.3.2). Catalysed by 5-formyltetrahydrofolate cyclo-ligase: CFN77_11875.
Tetrahydrofolate <=> 10-Formyltetrahydrofolate. L-Methionyl-tRNA + 10-Formyltetrahydrofolate <=> Tetrahydrofolate + N-Formylmethionyl-tRNA (R03940, EC 2.1.2.9). Catalysed by methionyl-tRNA formyltransferase: CFN77_08045.
Tetrahydrofolate <=> 5,10-Methenyltetrahydrofolate. 5'-Phosphoribosylglycinamide + 5,10-Methenyltetrahydrofolate + H2O <=> 5'-Phosphoribosyl-N-formylglycinamide + Tetrahydrofolate (R04326, EC 2.1.2.2). Catalysed by phosphoribosylglycinamide formyltransferase 1: purN.
Folate <=> Tetrahydrofolate. Tetrahydrofolate + 2 NADP+ <=> Folate + 2 NADPH + 2 H+ (R00940, EC 1.5.1.3). Catalysed by dihydrofolate reductase: CFN77_10305.
Dihydrofolate <=> Folate. Dihydrofolate + NADP+ <=> Folate + NADPH + H+ (R02236, EC 1.5.1.3). Catalysed by dihydrofolate reductase: CFN77_10305.
L-Methionine <=> Methanethiol. O-Acetyl-L-homoserine + Methanethiol <=> L-Methionine + Acetate (R00651, EC 2.5.1.49). Catalysed by O-acetylhomoserine (thiol)-lyase: CFN77_04490.
P1,P4-Bis(5'-adenosyl)tetraphosphate <=> ADP. P1,P4-Bis(5'-adenosyl)tetraphosphate + H2O <=> 2 ADP (R00125, EC 3.6.1.41). Catalysed by bis(5'-nucleosyl)-tetraphosphatase (symmetrical): CFN77_12265.
Adenosine <=> Adenine. Adenosine + Orthophosphate <=> Adenine + alpha-D-Ribose 1-phosphate (R01561, EC 2.4.2.1). Catalysed by purine-nucleoside phosphorylase: CFN77_11155; purine-nucleoside phosphorylase: deoD; purine-nucleoside/S-methyl-5'-thioadenosine phosphorylase / adenosine deaminase: pgeF.
AMP <=> Adenine. AMP + Diphosphate <=> Adenine + 5-Phospho-alpha-D-ribose 1-diphosphate (R00190, EC 2.4.2.7). Catalysed by adenine phosphoribosyltransferase: CFN77_12820.
dATP <=> dADP. dATP + Pyruvate <=> dADP + Phosphoenolpyruvate (R01138, EC 2.7.1.40). Catalysed by pyruvate kinase: pyk.
dADP <=> dAMP. ATP + dAMP <=> ADP + dADP (R01547, EC 2.7.4.3). Catalysed by adenylate kinase: CFN77_00845.
dAMP <=> Deoxyadenosine. dAMP + H2O <=> Deoxyadenosine + Orthophosphate (R02088, EC 3.1.3.5). Catalysed by 2',3'-cyclic-nucleotide 2'-phosphodiesterase / 3'-nucleotidase / 5'-nucleotidase: CFN77_03850.
Deoxyadenosine <=> Adenine. Deoxyadenosine + Orthophosphate <=> Adenine + 2-Deoxy-D-ribose 1-phosphate (R02557, EC 2.4.2.1). Catalysed by purine-nucleoside phosphorylase: CFN77_11155; purine-nucleoside phosphorylase: deoD.
dAMP <=> Deoxyadenosine. ATP + Deoxyadenosine <=> ADP + dAMP (R02089, EC 2.7.1.76). Catalysed by deoxyadenosine/deoxycytidine kinase: CFN77_00110.
Methanesulfonic acid <=> Sulfite. Methanesulfonic acid + Reduced FMN + Oxygen <=> FMN + Sulfite + H2O + Formaldehyde (R10206, EC 1.14.14.34, 1.14.14.5). Catalysed by FMN reductase: ssuE (CFN77_17935); alkanesulfonate monooxygenase: ssuD (CFN77_04515).
L-Methionine <=> L-Methionine S-oxide. L-Methionine + Thioredoxin disulfide + H2O <=> L-Methionine S-oxide + Thioredoxin (R02025, EC 1.8.4.14). Catalysed by L-methionine (R)-S-oxide reductase: CFN77_14020.
Cob(I)yrinate a,c diamide <=> Adenosyl cobyrinate a,c diamide. Cob(I)yrinate a,c diamide + ATP <=> Adenosyl cobyrinate a,c diamide + Triphosphate (R05220, EC 2.5.1.17). Catalysed by cob(I)alamin adenosyltransferase: CFN77_15930.
1-(5'-Phosphoribosyl)-5-amino-4-imidazolecarboxamide <=> 5-Amino-4-imidazolecarboxyamide. 1-(5'-Phosphoribosyl)-5-amino-4-imidazolecarboxamide + Diphosphate <=> 5-Amino-4-imidazolecarboxyamide + 5-Phospho-alpha-D-ribose 1-diphosphate (R04378, EC 2.4.2.7). Catalysed by adenine phosphoribosyltransferase: CFN77_12820.
Hypoxanthine <=> Adenine. Adenine + H2O <=> Hypoxanthine + Ammonia (R01244, EC 3.5.4.2). Catalysed by adenine deaminase: CFN77_03370, ade (CFN77_07390).
Hypoxanthine <=> Deoxyinosine. Deoxyinosine + Orthophosphate <=> Hypoxanthine + 2-Deoxy-D-ribose 1-phosphate (R02748, EC 2.4.2.1). Catalysed by purine-nucleoside phosphorylase: CFN77_11155; purine-nucleoside phosphorylase: deoD.
IMP <=> Hypoxanthine. IMP + Diphosphate <=> Hypoxanthine + 5-Phospho-alpha-D-ribose 1-diphosphate (R01132, EC 2.4.2.8). Catalysed by hypoxanthine phosphoribosyltransferase: hpt.
Dimethylallyl diphosphate <=> tRNA containing 6-isopentenyladenosine. Dimethylallyl diphosphate + tRNA adenine <=> Diphosphate + tRNA containing 6-isopentenyladenosine (R01122, EC 2.5.1.75). Catalysed by tRNA dimethylallyltransferase: miaA (CFN77_08960).
3-Methyl-2-oxobutanoic acid <=> L-Valine. L-Valine + H2O + NAD+ <=> 3-Methyl-2-oxobutanoic acid + Ammonia + NADH + H+ (R01434, EC 1.4.1.9). Catalysed by leucine dehydrogenase: CFN77_11500.
3-Methyl-2-oxobutanoic acid <=> [Dihydrolipoyllysine-residue (2-methylpropanoyl)transferase] S-(2-methylpropanoyl)dihydrolipoyllysine. 3-Methyl-2-oxobutanoic acid + Enzyme N6-(lipoyl)lysine <=> [Dihydrolipoyllysine-residue (2-methylpropanoyl)transferase] S-(2-methylpropanoyl)dihydrolipoyllysine + CO2 (R01701, EC 1.2.4.4). Catalysed by 2-oxoisovalerate dehydrogenase E1 component subunit alpha: CFN77_11485; 2-oxoisovalerate dehydrogenase E1 component subunit beta: CFN77_11480.
2-Oxobutanoate <=> 2-(alpha-Hydroxypropyl)thiamine diphosphate. 2-Oxobutanoate + Thiamin diphosphate <=> 2-(alpha-Hydroxypropyl)thiamine diphosphate + CO2 (R10996, EC 1.2.4.4). Catalysed by 2-oxoisovalerate dehydrogenase E1 component subunit alpha: CFN77_11485; 2-oxoisovalerate dehydrogenase E1 component subunit beta: CFN77_11480.
2-(alpha-Hydroxypropyl)thiamine diphosphate <=> Enzyme N6-(S-propyldihydrolipoyl)lysine. 2-(alpha-Hydroxypropyl)thiamine diphosphate + Enzyme N6-(lipoyl)lysine <=> Enzyme N6-(S-propyldihydrolipoyl)lysine + Thiamin diphosphate (R10997, EC 1.2.4.4). Catalysed by 2-oxoisovalerate dehydrogenase E1 component subunit alpha: CFN77_11485; 2-oxoisovalerate dehydrogenase E1 component subunit beta: CFN77_11480.
(S)-3-Methyl-2-oxopentanoic acid <=> L-Isoleucine. L-Isoleucine + NAD+ + H2O <=> (S)-3-Methyl-2-oxopentanoic acid + Ammonia + NADH + H+ (R02196, EC 1.4.1.9). Catalysed by leucine dehydrogenase: CFN77_11500.
(S)-3-Methyl-2-oxopentanoic acid <=> [Dihydrolipoyllysine-residue (2-methylpropanoyl)transferase] S-(2-methylbutanoyl)dihydrolipoyllysine. (S)-3-Methyl-2-oxopentanoic acid + Enzyme N6-(lipoyl)lysine <=> [Dihydrolipoyllysine-residue (2-methylpropanoyl)transferase] S-(2-methylbutanoyl)dihydrolipoyllysine + CO2 (R04225, EC 1.2.4.4). Catalysed by 2-oxoisovalerate dehydrogenase E1 component subunit alpha: CFN77_11485; 2-oxoisovalerate dehydrogenase E1 component subunit beta: CFN77_11480.
